One subsystem of Path2Models BMID000000140252, a genome-scale metabolic model of Syntrophobacter fumaroxidans (strain DSM 10017 / MPOB): 15 reactions and 33 genes.
The model assigns no subsystems; reactions are grouped by the KEGG pathway of their KEGG reaction, so a group may be only a fragment of its pathway. Arrows are two-way because the pipeline did not curate directions.

- 2-oxoglutarate + L-phenylalanine <=> keto-phenylpyruvate + L-glutamate in the intracellular. L-Phenylalanine:2-oxoglutarate aminotransferase (EC 2.6.1.1, 2.6.1.24, 2.6.1.42, 2.6.1.5, 2.6.1.57, 2.6.1.58, 2.6.1.60, 2.6.1.7, 2.6.1.9), encoded by Sfum_2015 or Sfum_2116 or Sfum_1171 or Sfum_1665 or MetaCyc_GH6P_1198_MONOMER or MetaCyc_GH6P_4112_MONOMER.
- H2O + NAD(+) + L-phenylalanine <=> H(+) + NADH(2-) + NH4(+) + keto-phenylpyruvate in the intracellular. L-phenylalanine:NAD+ oxidoreductase (deaminating) (EC 1.4.1.20, 1.4.1.9), encoded by Sfum_1171 or Sfum_1665 or Sfum_2015 or Sfum_2116.
- H(+) + NADH(2-) + phenylacetaldehyde <=> 2-phenylethanol + NAD(+) in the intracellular. Phenylethylalcohol:NAD+ oxidoreductase (EC 1.1.1.1, 1.1.1.90), encoded by Sfum_0304 or MetaCyc_GH6P_310_MONOMER or MetaCyc_GH6P_787_MONOMER or MetaCyc_GH6P_848_MONOMER or MetaCyc_GH6P_2289_MONOMER or MetaCyc_GH6P_2504_MONOMER or MetaCyc_GH6P_3336_MONOMER or MetaCyc_GH6P_3385_MONOMER.
- H(+) + NADH(2-) + 3-oxoadipyl-CoA(5-) <=> 3-hydroxyadipyl-CoA + NAD(+) in the intracellular. (S)-3-hydroxyacyl-CoA:NAD+ oxidoreductase (EC 1.1.1.157, 1.1.1.35), encoded by Sfum_3583 or MetaCyc_GH6P_3638_MONOMER.
- H(+) + NADH(2-) + acetyl-CoA(4-) <=> CoA + acetaldehyde + NAD(+) in the intracellular. acetaldehyde:NAD+ oxidoreductase (CoA-acetylating) (EC 1.2.1.10), encoded by MetaCyc_GH6P_852_MONOMER or MetaCyc_GH6P_1111_MONOMER or MetaCyc_GH6P_2241_MONOMER or MetaCyc_GH6P_3126_MONOMER.
- H2O + dioxygen + L-phenylalanine <=> NH4(+) + keto-phenylpyruvate + hydrogen peroxide in the intracellular. L-Phenylalanine:oxygen oxidoreductase (deaminating) (EC 1.4.3.2), encoded by Sfum_1171 or Sfum_1665 or Sfum_2015 or Sfum_2116.
- pyruvate + L-phenylalanine <=> keto-phenylpyruvate + L-alanine zwitterion in the intracellular. L-phenylalanine:pyruvate aminotransferase (EC 2.6.1.58), encoded by Sfum_1171 or Sfum_1665 or Sfum_2015 or Sfum_2116.
- oxepin-CoA <=> 2-(1,2-epoxy-1,2-dihydrophenyl)acetyl-CoA in the intracellular. 2-(1,2-epoxy-1,2-dihydrophenyl)acetyl-CoA isomerase (EC 5.3.3.18), encoded by Sfum_1395 or MetaCyc_GH6P_1424_MONOMER.
- H2O + 2-(1,2-epoxy-1,2-dihydrophenyl)acetyl-CoA + NADP(+) <=> H(+) + dioxygen + phenylacetyl-CoA(4-) + NADPH in the intracellular. phenylacetyl-CoA:oxygen oxidoreductase (1,2-epoxidizing) (EC 1.14.13.149), no gene assigned.
- diphosphate(3-) + AMP + phenylacetyl-CoA(4-) <=> CoA + ATP + phenylacetate in the intracellular. Phenylacetate:CoA ligase (EC 6.2.1.-, 6.2.1.30), encoded by Sfum_0379 or Sfum_0382 or Sfum_1676 or Sfum_1683 or MetaCyc_GH6P_4133_MONOMER or MetaCyc_GH6P_386_MONOMER or MetaCyc_GH6P_389_MONOMER or MetaCyc_GH6P_1711_MONOMER or MetaCyc_GH6P_1718_MONOMER.
- H2O + phenylacetyl-CoA(4-) <=> H(+) + CoA + phenylacetate in the intracellular. R09840 (EC 3.1.2.-), encoded by Sfum_0232.
- CoA + 3-oxoadipyl-CoA(5-) <=> acetyl-CoA(4-) + succinyl-CoA(5-) in the intracellular. Succinyl-CoA:acetyl-CoA C-acyltransferase (EC 2.3.1.-, 2.3.1.16, 2.3.1.174), encoded by Sfum_1403.
- CoA + 3-oxo-5,6-dehydrosuberyl-CoA <=> acetyl-CoA(4-) + 2,3-didehydroadipoyl-CoA in the intracellular. R09839, encoded by Sfum_1395.
- H2O + oxepin-CoA <=> 3-oxo-5,6-dehydrosuberyl-CoA semialdehyde in the intracellular. 2-oxepin-2(3H)-ylideneacetyl-CoA hydrolyase (EC 3.7.1.16), no gene assigned.
- H2O + 3-oxo-5,6-dehydrosuberyl-CoA semialdehyde + NADP(+) <=> 2 H(+) + 3-oxo-5,6-dehydrosuberyl-CoA + NADPH in the intracellular. 3-oxo-5,6-dehydrosuberyl-CoA semialdehyde:NADP+ oxidoreductase (EC 1.17.1.7), no gene assigned.

Subsystem: Phenylalanine metabolism